KBase model GCF_000195855.1: Methane metabolism
Organism: Mycobacterium leprae TN
3 reactions and 3 genes.
The model file names no subsystems; reactions are grouped by the subsystem or pathway that their identifiers have in BiGG, VMH, KEGG or MetaCyc, so a group may be only a fragment of its pathway.

1. ATP:D-fructose-6-phosphate 1-phosphotransferase, EC 2.7.1.11
   ATP + D-fructose-6-phosphate <-> ADP + H+ + D-fructose-1,6-bisphosphate  (cytosol)
   Genes: ML1701

2. D-Fructose-1,6-bisphosphate 1-phosphohydrolase, EC 3.1.3.11
   H2O + D-fructose-1,6-bisphosphate -> Phosphate + D-fructose-6-phosphate  (cytosol)
   Genes: ML1946

3. D-fructose-1,6-bisphosphate D-glyceraldehyde-3-phosphate-lyase (glycerone-phosphate-forming), EC 4.1.2.13
   D-fructose-1,6-bisphosphate <-> Glycerone-phosphate + Glyceraldehyde3-phosphate  (cytosol)
   Genes: ML0286